Transport in Rubrobacter xylanophilus
Subsystem of 49319.0 (lanl/friendlyNets), a genome-scale metabolic model of Rubrobacter xylanophilus. It holds 102 reactions and 124 genes.
The model file names no subsystems; reactions are grouped by the subsystem or pathway that their identifiers have in BiGG, VMH, KEGG or MetaCyc, so a group may be only a fragment of its pathway.

1. nitrite transport in via proton symport, reversible
   H+ [extracellular space] + Nitrite [extracellular space] <=> Nitrite [cytosol] + H+ [cytosol]
   Genes: WP_143526777.1

2. Nitrate reductase (Menaquinol-8) (periplasm)
   Nitrate [cytosol] + 2 H+ [cytosol] + Menaquinol 8 [cytosol] <=> H2O [cytosol] + 2 H+ [extracellular space] + Nitrite [cytosol] + Menaquinone 8 [cytosol]
   Genes: WP_143526780.1 and WP_143526779.1 and WP_143526781.1 and WP_143526778.1

3. Nitrate reductase cytochrome-c type (2 protons translocated)
   Cytochrome-C-red [cytosol] + 3 H+ [extracellular space] + Nitrate [cytosol] <=> Cytochrome-C-ox [cytosol] + H2O [cytosol] + Nitrite [cytosol]
   Genes: WP_143526780.1 or WP_143526778.1 or WP_143526781.1 or WP_143526779.1

4. hydrogenase (ubiquinone-8: 2 protons) (periplasm), EC 1.18.99.1
   H2 [cytosol] + Ubiquinone-8 [cytosol] + 2 H+ [cytosol] => Ubiquinol-8 [cytosol] + 2 H+ [extracellular space]
   Genes: WP_143527861.1

5. Lead (Pb+2) ABC transporter
   Pb [cytosol] + H2O [cytosol] + ATP [cytosol] => Pb [extracellular space] + ADP [cytosol] + Phosphate [cytosol] + H+ [cytosol]
   Genes: WP_143527111.1 or WP_143528363.1 or WP_197735551.1 or WP_143527115.1 or WP_143527121.1 or WP_143528468.1

6. D-xylose transport via ABC system
   Xylose [extracellular space] + H2O [cytosol] + ATP [cytosol] => Xylose [cytosol] + ADP [cytosol] + Phosphate [cytosol] + H+ [cytosol]
   Genes: WP_143528870.1 or WP_143528868.1 or WP_143528869.1

7. salicin transport via PEP:Pyr PTS
   Salicin [extracellular space] + Phosphoenolpyruvate [cytosol] <=> Salicin-6P [cytosol] + Pyruvate [cytosol]
   Genes: WP_143527255.1

8. D-glucosamine transport via PEP:Pyr PTS
   GLUM [extracellular space] + Phosphoenolpyruvate [cytosol] <=> D-Glucosamine phosphate [cytosol] + Pyruvate [cytosol]
   Genes: WP_143527255.1

9. D-fructose transport via PEP:Pyr PTS
   D-Fructose [extracellular space] + Phosphoenolpyruvate [cytosol] <=> D-fructose-1-phosphate [cytosol] + Pyruvate [cytosol]
   Genes: WP_143527255.1

10. mannitol transport via PEP:Pyr PTS
   D-Mannitol [extracellular space] + Phosphoenolpyruvate [cytosol] <=> D-mannitol-1-phosphate [cytosol] + Pyruvate [cytosol]
   Genes: WP_143527255.1

11. maltose transport via PEP:Pyr PTS
   Maltose [extracellular space] + Phosphoenolpyruvate [cytosol] <=> maltose-6-phosphate [cytosol] + Pyruvate [cytosol]
   Genes: WP_143527255.1

12. sucrose transport via PEP:Pyr PTS
   Sucrose [extracellular space] + Phosphoenolpyruvate [cytosol] <=> 6-Phosphosucrose [cytosol] + Pyruvate [cytosol]
   Genes: WP_143527255.1

13. Galactitol transport via PEP:Pyr PTS
   Dulcose [extracellular space] + Phosphoenolpyruvate [cytosol] <=> Galactitol 1-phosphate [cytosol] + Pyruvate [cytosol]
   Genes: WP_143527255.1

14. N-Acetyl-D-glucosamine transport via PEP:Pyr PTS
   N-Acetyl-D-glucosamine [extracellular space] + Phosphoenolpyruvate [cytosol] <=> Pyruvate [cytosol] + N-Acetyl-D-glucosamine 6-phosphate [cytosol]
   Genes: WP_143527255.1

15. arbutin transport via PEP:Pyr PTS
   Ursin [extracellular space] + Phosphoenolpyruvate [cytosol] <=> Arbutin-6P [cytosol] + Pyruvate [cytosol]
   Genes: WP_143527255.1

16. D-sorbitol transport via PEP:Pyr PTS (periplasm)
   Sorbitol [extracellular space] + Phosphoenolpyruvate [cytosol] <=> Sorbitol 6-phosphate [cytosol] + Pyruvate [cytosol]
   Genes: WP_143527255.1

17. D-mannose transport via PEP:Pyr PTS
   D-Mannose [extracellular space] + Phosphoenolpyruvate [cytosol] <=> D-mannose-6-phosphate [cytosol] + Pyruvate [cytosol]
   Genes: WP_143527255.1

18. D-glucose transport via PEP:Pyr PTS
   D-Glucose [extracellular space] + Phosphoenolpyruvate [cytosol] <=> Pyruvate [cytosol] + D-glucose-6-phosphate [cytosol]
   Genes: WP_143527255.1 or WP_143527256.1

19. trehalose transport via PEP:Pyr PTS
   TRHL [extracellular space] + Phosphoenolpyruvate [cytosol] <=> Pyruvate [cytosol] + Trehalose 6-phosphate [cytosol]
   Genes: WP_143527255.1

20. Cadmium-translocating P-type ATPase, EC 3.6.3.3, 3.6.3.46, 3.A.3.-.-
   Cd2+ [cytosol] + H2O [cytosol] + ATP [cytosol] => Cd2+ [extracellular space] + ADP [cytosol] + Phosphate [cytosol] + H+ [cytosol]
   Genes: WP_143527111.1 or WP_143528363.1 or WP_197735551.1 or WP_143527115.1 or WP_143527121.1 or WP_143528468.1

21. cadminum transport out via antiport
   H+ [extracellular space] + K+ [extracellular space] + Cd2+ [cytosol] <=> H+ [cytosol] + K+ [cytosol] + Cd2+ [extracellular space]
   Genes: WP_143529026.1 or WP_197735506.1 or WP_143527123.1 or WP_197735550.1

22. Cob(1)alamin transport via ABC system (periplasm), EC 3.6.3.33
   Cbl [extracellular space] + H2O [cytosol] + ATP [cytosol] => Cbl [cytosol] + ADP [cytosol] + Phosphate [cytosol] + H+ [cytosol]
   Genes: WP_244299931.1

23. NAD(P) transhydrogenase (periplasm), EC 1.6.1.1
   NADH [cytosol] + NADP [cytosol] + 2 H+ [extracellular space] <=> NAD [cytosol] + NADPH [cytosol] + 2 H+ [cytosol]
   Genes: WP_143528731.1 or WP_143528730.1 or WP_233451758.1

24. nonpolar-amino-acid-transporting ATPase, EC 3.6.3.22
   L-Leucine [extracellular space] + H2O [cytosol] + ATP [cytosol] => L-Leucine [cytosol] + ADP [cytosol] + Phosphate [cytosol] + H+ [cytosol]
   Genes: WP_143528305.1 or WP_143528306.1 or WP_143528750.1 or WP_143528307.1 or WP_143528308.1 or WP_143528751.1 or WP_143528747.1 or WP_143528749.1 or WP_244299720.1 or WP_197735488.1

25. oligopeptide-transporting ATPase, EC 3.6.3.23, 3.A.1.5.-
   Cys-Gly [extracellular space] + H2O [cytosol] + ATP [cytosol] => Cys-Gly [cytosol] + ADP [cytosol] + Phosphate [cytosol] + H+ [cytosol]
   Genes: WP_274596104.1 or WP_143527822.1 or WP_143527820.1 or WP_143526458.1

26. Ammonia transport via diffusion
   NH3 [extracellular space] <=> NH3 [cytosol]
   Genes: WP_197735571.1

27. potassium irreversible transport via proton symporter, EC 2.A.37.-.-
   K+ [extracellular space] + H+ [extracellular space] <=> K+ [cytosol] + H+ [cytosol]
   Genes: WP_143526834.1 or WP_143526835.1 or WP_143527340.1

28. phosphate-transporting ATPase, EC 3.6.3.27, 3.A.1.7.-, 7.3.2.1
   Phosphate [extracellular space] + H2O [cytosol] + ATP [cytosol] => ADP [cytosol] + 2 Phosphate [cytosol] + H+ [cytosol]
   Genes: WP_143528153.1 or WP_143526412.1 or WP_143526411.1 or WP_143526410.1 or WP_172620909.1

29. cytochrome oxidase bo3 (ubiquinol-8: 2.5 protons)
   0.5 O2 [cytosol] + 2.5 H+ [cytosol] + Ubiquinol-8 [cytosol] => H2O [cytosol] + 2.5 H+ [extracellular space] + Ubiquinone-8 [cytosol]
   Genes: WP_172620813.1 or (WP_143527860.1 and WP_143527861.1)

30. FE3t4
   fe3 [extracellular space] => fe3 [cytosol]
   Genes: WP_172620627.1 and WP_244299833.1

31. spermidine transport via ABC system, EC 3.6.3.31
   Spermidine [extracellular space] + H2O [cytosol] + ATP [cytosol] => Spermidine [cytosol] + ADP [cytosol] + Phosphate [cytosol] + H+ [cytosol]
   Genes: WP_143528241.1 or WP_172620793.1 or WP_244299708.1 or WP_143528243.1

32. ferrichrome transport via ABC system
   Ferrichrome [extracellular space] + H2O [cytosol] + ATP [cytosol] => Ferrichrome [cytosol] + ADP [cytosol] + Phosphate [cytosol] + H+ [cytosol]
   Genes: WP_143528896.1

33. formate dehydrogenase (quinone-8: 2 protons), EC 1.2.2.1
   Formate [cytosol] + 3 H+ [cytosol] + Ubiquinone-8 [cytosol] => CO2 [cytosol] + 2 H+ [extracellular space] + Ubiquinol-8 [cytosol]
   Genes: WP_197735448.1 and WP_274596070.1

34. L-alanine transport in via proton symport
   L-Alanine [extracellular space] + H+ [extracellular space] <=> L-Alanine [cytosol] + H+ [cytosol]
   Genes: WP_143527508.1

35. Alanine-Sodium symporter
   Na+ [extracellular space] + L-Alanine [extracellular space] <=> Na+ [cytosol] + L-Alanine [cytosol]
   Genes: WP_143527508.1

36. Butyro-betaine ABC transport
   Butyro-betaine [extracellular space] + H2O [cytosol] + ATP [cytosol] => Butyro-betaine [cytosol] + ADP [cytosol] + Phosphate [cytosol] + H+ [cytosol]
   Genes: WP_143527938.1 and (WP_143527936.1 or WP_244299935.1) and WP_143527939.1

37. Gly-Cys ABC transporters, EC 3.A.1.5.-
   Gly-Cys [extracellular space] + H2O [cytosol] + ATP [cytosol] => ADP [cytosol] + Phosphate [cytosol] + H+ [cytosol] + Gly-Cys [cytosol]
   Genes: WP_143526459.1 or WP_143526460.1

38. putrescine transport via ABC system, EC 3.6.3.31
   Putrescine [extracellular space] + H2O [cytosol] + ATP [cytosol] => Putrescine [cytosol] + ADP [cytosol] + Phosphate [cytosol] + H+ [cytosol]
   Genes: WP_143528241.1 or WP_172620793.1 or WP_244299708.1 or WP_143528243.1

39. NADH dehydrogenase (ubiquinone-8 & 3.5 protons), EC 1.6.5.3
   NADH [cytosol] + 4.5 H+ [cytosol] + Ubiquinone-8 [cytosol] <=> NAD [cytosol] + 3.5 H+ [extracellular space] + Ubiquinol-8 [cytosol]
   Genes: WP_143527162.1 and (WP_172620930.1 or WP_143527159.1) and (WP_143528367.1 or WP_244299915.1) and (WP_244299862.1 or WP_143528368.1) and WP_197735553.1 and (WP_143528369.1 or WP_143527161.1) and (WP_143528370.1 or WP_143529211.1) and (WP_206751788.1 or WP_143528373.1) and WP_206751784.1 and (WP_143527160.1 or WP_143528371.1)

40. allantoin transport in via proton symport
   Allantoin [extracellular space] + H+ [extracellular space] <=> H+ [cytosol] + Allantoin [cytosol]
   Genes: WP_172620799.1 or WP_143528160.1

41. ATP phosphohydrolase (disaccharide-importing), EC 3.6.3.18
   Amylotriose [extracellular space] + H2O [cytosol] + ATP [cytosol] => Amylotriose [cytosol] + ADP [cytosol] + Phosphate [cytosol] + H+ [cytosol]
   Genes: WP_143527402.1

42. D-alanine transport via proton symport, EC 2.A.3.1.-
   D-Alanine [extracellular space] + H+ [extracellular space] <=> H+ [cytosol] + D-Alanine [cytosol]
   Genes: WP_143527508.1

43. cytosine transport in via proton symport
   Cytosine [extracellular space] + H+ [extracellular space] <=> Cytosine [cytosol] + H+ [cytosol]
   Genes: WP_172620799.1 or WP_143528160.1

44. D-galactonate transport via proton symport (periplasm)
   D-Galactonate [extracellular space] + H+ [extracellular space] <=> D-Galactonate [cytosol] + H+ [cytosol]
   Genes: WP_143527081.1

45. Thiamine transporter
   Thiamin [extracellular space] + H+ [extracellular space] <=> Thiamin [cytosol] + H+ [cytosol]
   Genes: WP_172620799.1 or WP_143528160.1

46. iron (II) transport via diffusion (extracellular to periplasm)
   Fe2+ [cytosol] <=> Fe2+ [extracellular space]
   Genes: WP_143526753.1

47. Maltose-ABC transport, EC 3.6.3.18, 3.6.3.19, 3.A.1.1.-
   H2O [cytosol] + ATP [cytosol] + Maltose [extracellular space] => ADP [cytosol] + Phosphate [cytosol] + H+ [cytosol] + Maltose [cytosol]
   Genes: WP_143527402.1 or WP_197735569.1 or WP_197735493.1 or WP_197735494.1 or WP_143529328.1 or WP_143527400.1

48. acetoacetate transport via proton symport
   Acetoacetate [extracellular space] + H+ [extracellular space] <=> H+ [cytosol] + Acetoacetate [cytosol]
   Genes: WP_143528269.1

49. Butyrate transport via proton symport, reversible
   Butyrate [extracellular space] + H+ [extracellular space] <=> Butyrate [cytosol] + H+ [cytosol]
   Genes: WP_143528269.1

50. L-lactate reversible transport via proton symport
   L-Lactate [extracellular space] + H+ [extracellular space] <=> H+ [cytosol] + L-Lactate [cytosol]
   Genes: WP_172620642.1

51. Arsenate transporter
   Arsenate [cytosol] => Arsenate [extracellular space]
   Genes: WP_143526635.1

52. Glycine betaine transport via ABC system, EC 3.A.1.12.-
   BET [extracellular space] + H2O [cytosol] + ATP [cytosol] => BET [cytosol] + ADP [cytosol] + Phosphate [cytosol] + H+ [cytosol]
   Genes: (WP_143527938.1 and (WP_143527936.1 or WP_244299935.1) and WP_143527939.1) or WP_143527939.1

53. sulfate-transporting ATPase, EC 3.6.3.25
   Sulfate [extracellular space] + H2O [cytosol] + ATP [cytosol] => ADP [cytosol] + Phosphate [cytosol] + Sulfate [cytosol] + H+ [cytosol]
   Genes: WP_143527725.1

54. ATP phosphohydrolase (ferric-ion-transporting), EC 3.6.3.30, 7.2.2.e
   H2O [cytosol] + ATP [cytosol] + fe3 [extracellular space] => ADP [cytosol] + Phosphate [cytosol] + H+ [cytosol] + fe3 [cytosol]
   Genes: WP_143526751.1

55. manganese transport in via proton symport, EC 2.A.55.-.-
   Mn2+ [extracellular space] + H+ [extracellular space] => Mn2+ [cytosol] + H+ [cytosol]
   Genes: WP_143529073.1 or WP_143528793.1 or WP_143528209.1

56. cobalt (Co+2) transport via diffusion (extracellular to periplasm)
   Co2+ [cytosol] <=> Co2+ [extracellular space]
   Genes: WP_244299967.1 or WP_143528455.1

57. arsenobetaine transport in via ABC system
   ARSENOBETAINE [extracellular space] + H2O [cytosol] + ATP [cytosol] => ARSENOBETAINE [cytosol] + ADP [cytosol] + Phosphate [cytosol] + H+ [cytosol]
   Genes: WP_143527938.1 and (WP_143527936.1 or WP_244299935.1) and WP_143527939.1

58. Mercury (Hg+2) ABC transporter (periplasm)
   Hg2+ [cytosol] + H2O [cytosol] + ATP [cytosol] => Hg2+ [extracellular space] + ADP [cytosol] + Phosphate [cytosol] + H+ [cytosol]
   Genes: WP_143527111.1 or WP_143528363.1 or WP_197735551.1 or WP_143527115.1 or WP_143527121.1 or WP_143528468.1

59. Fe(III)dicitrate-ABC transport, EC 3.6.3.34, 7.2.2.r
   Fe(III)dicitrate [extracellular space] + H2O [cytosol] + ATP [cytosol] => Fe(III)dicitrate [cytosol] + ADP [cytosol] + Phosphate [cytosol] + H+ [cytosol]
   Genes: (WP_143528894.1 or WP_143528895.1) and WP_244299778.1

60. nitrate transport in via proton symport
   Nitrate [extracellular space] + H+ [extracellular space] <=> H+ [cytosol] + Nitrate [cytosol]
   Genes: WP_143526777.1

61. Nitrate reductase (Ubiquinol-8) (periplasm), EC 1.7.99.4
   2 H+ [cytosol] + Nitrate [cytosol] + Ubiquinol-8 [cytosol] => H2O [cytosol] + 2 H+ [extracellular space] + Nitrite [cytosol] + Ubiquinone-8 [cytosol]
   Genes: WP_143526780.1 and WP_143526779.1 and WP_143526781.1 and WP_143526778.1

62. cytochrome oxidase bd (menaquinol-8: 2 protons) (periplasm)
   0.5 O2 [cytosol] + 2 H+ [cytosol] + Menaquinol 8 [cytosol] => H2O [cytosol] + 2 H+ [extracellular space] + Menaquinone 8 [cytosol]
   Genes: WP_143527861.1 or WP_172620813.1 or WP_143527860.1

63. monosaccharide-transporting ATPase, EC 3.6.3.17
   D-Ribose [extracellular space] + H2O [cytosol] + ATP [cytosol] => ADP [cytosol] + Phosphate [cytosol] + H+ [cytosol] + D-Ribose [cytosol]
   Genes: WP_143526526.1 or WP_143526528.1 or WP_143526525.1 or WP_143526524.1

64. Crotono-betaine ABC transport
   crotonobetaine [extracellular space] + H2O [cytosol] + ATP [cytosol] => crotonobetaine [cytosol] + ADP [cytosol] + Phosphate [cytosol] + H+ [cytosol]
   Genes: WP_143527938.1 and (WP_143527936.1 or WP_244299935.1) and WP_143527939.1

65. maltohexaose transport via ABC system (periplasm)
   Maltohexaose [extracellular space] + H2O [cytosol] + ATP [cytosol] => ADP [cytosol] + Phosphate [cytosol] + H+ [cytosol] + Maltohexaose [cytosol]
   Genes: WP_143527402.1

66. nonpolar-amino-acid-transporting ATPase, EC 3.6.3.22
   L-Isoleucine [extracellular space] + H2O [cytosol] + ATP [cytosol] => ADP [cytosol] + Phosphate [cytosol] + H+ [cytosol] + L-Isoleucine [cytosol]
   Genes: WP_143528749.1 or WP_244299720.1 or WP_197735488.1 or WP_143528750.1 or WP_143528307.1 or WP_143528308.1 or WP_143528751.1 or WP_143528747.1

67. Biotin ABC transporter
   BIOT [extracellular space] + H2O [cytosol] + ATP [cytosol] => ADP [cytosol] + Phosphate [cytosol] + H+ [cytosol] + BIOT [cytosol]
   Genes: WP_197735456.1

68. ABC-type manganese permease complex, EC 3.6.3.35, 3.A.1.15.-, 7.2.2.c
   H2O [cytosol] + ATP [cytosol] + Mn2+ [extracellular space] => ADP [cytosol] + Phosphate [cytosol] + Mn2+ [cytosol] + H+ [cytosol]
   Genes: WP_143526721.1 and WP_143526722.1

69. Vitamin ABC transport
   Vitamin B12 [extracellular space] + H2O [cytosol] + ATP [cytosol] => Vitamin B12 [cytosol] + ADP [cytosol] + Phosphate [cytosol] + H+ [cytosol]
   Genes: WP_244299931.1

70. choline transport via proton symport (periplasm)
   Choline [extracellular space] + H+ [extracellular space] <=> H+ [cytosol] + Choline [cytosol]
   Genes: WP_143527236.1

71. Uracil permease, EC 2.A.40.-.-
   Uracil [extracellular space] + H+ [extracellular space] <=> H+ [cytosol] + Uracil [cytosol]
   Genes: WP_172620799.1 or WP_143528160.1

72. ATP phosphohydrolase (polar-amino-acid-importing), EC 3.6.3.21, 7.4.2.1
   L-Glutamine [extracellular space] + H2O [cytosol] + ATP [cytosol] => ADP [cytosol] + Phosphate [cytosol] + L-Glutamine [cytosol] + H+ [cytosol]
   Genes: WP_143528972.1

73. nonpolar-amino-acid-transporting ATPase, EC 3.6.3.22
   L-Valine [extracellular space] + H2O [cytosol] + ATP [cytosol] => ADP [cytosol] + Phosphate [cytosol] + H+ [cytosol] + L-Valine [cytosol]
   Genes: WP_143528749.1 or WP_244299720.1 or WP_197735488.1 or WP_143528750.1 or WP_143528307.1 or WP_143528308.1 or WP_143528751.1 or WP_143528747.1

74. cytochrome-c reductase (menaquinol 7: 3 protons), EC 1.10.2.2
   2 Cytochrome c3+ [cytosol] + mql7 [cytosol] + H+ [cytosol] <=> 2 Cytochrome c2+ [cytosol] + Menaquinone 7 [cytosol] + 3 H+ [extracellular space]
   Genes: (WP_143528033.1 or WP_143528704.1) and WP_143528034.1 and (WP_143528705.1 or WP_143528032.1)

75. Potassium uptake, EC 1.A.1.-.-
   K+ [extracellular space] <=> K+ [cytosol]
   Genes: WP_143528722.1

76. shikimate transport in via proton symport (periplasm)
   Shikimate [extracellular space] + H+ [extracellular space] <=> H+ [cytosol] + Shikimate [cytosol]
   Genes: WP_143528419.1

77. Adenosylcobalamin transport via ABC system (periplasm), EC 3.6.3.33
   Calomide [extracellular space] + H2O [cytosol] + ATP [cytosol] => ADP [cytosol] + Phosphate [cytosol] + H+ [cytosol] + Calomide [cytosol]
   Genes: WP_244299931.1

78. D-alanyl-D-alanine (DalaDala) transport via ABC system (periplasm), EC 3.6.3.23
   Ala-Ala [extracellular space] + H2O [cytosol] + ATP [cytosol] => ADP [cytosol] + Phosphate [cytosol] + H+ [cytosol] + Ala-Ala [cytosol]
   Genes: WP_274596104.1 or WP_143527822.1 or WP_143527820.1 or WP_143526458.1

79. TRANS-RXN-213.ce
   Oxalate [extracellular space] + Formate [cytosol] <=> Formate [extracellular space] + Oxalate [cytosol]
   Genes: WP_143528351.1

80. H2Ot5
   H2O [cytosol] => H2O [extracellular space]

81. O2 transport via diffusion
   O2 [extracellular space] <=> O2 [cytosol]

82. CO2 transporter via diffusion
   CO2 [extracellular space] <=> CO2 [cytosol]

83. calcium transport in/out via proton antiporter, EC 2.A.19.-.-
   Ca2+ [extracellular space] + H+ [cytosol] => Ca2+ [cytosol] + H+ [extracellular space]

84. Transport of 7,8-diaminononanoate, extracellular
   7-8-Diaminononanoate [cytosol] + H+ [cytosol] => H+ [extracellular space] + 7-8-Diaminononanoate [extracellular space]

85. S-adenosylmethionine permease SAM3
   S-Adenosyl-L-methionine [extracellular space] + H+ [extracellular space] => S-Adenosyl-L-methionine [cytosol] + H+ [cytosol]

86. Dephospho-CoA transporter
   2 H+ [extracellular space] + Dephospho-CoA [extracellular space] => 2 H+ [cytosol] + Dephospho-CoA [cytosol]

87. Heme transport via ABC system
   H2O [cytosol] + ATP [cytosol] + Heme [extracellular space] => ADP [cytosol] + Phosphate [cytosol] + Heme [cytosol] + H+ [cytosol]

88. NADP transporter
   NADP [extracellular space] => NADP [cytosol]

89. Transport of 8-amino-7-oxononanoate, extracellular
   H+ [extracellular space] + 8-Amino-7-oxononanoate [extracellular space] => H+ [cytosol] + 8-Amino-7-oxononanoate [cytosol]

90. folate transport via proton simport
   H+ [extracellular space] + Folate [extracellular space] => H+ [cytosol] + Folate [cytosol]

91. 1,2 diacylglycerol transport via flipping (periplasm to cytoplasm, n-C18:0)
   1,2-Diacyl-sn-glycerol dioctadecanoyl [extracellular space] => 1,2-Diacyl-sn-glycerol dioctadecanoyl [cytosol]

92. Chloride/proton antiport
   H+ [cytosol] + 2 Cl- [extracellular space] => H+ [extracellular space] + 2 Cl- [cytosol]

93. Butyrate_exchange
   Butyrate [extracellular space] => Butyrate [cytosol]

94. Copper transport via ABC system
   Cu2+ [extracellular space] + H2O [cytosol] + ATP [cytosol] => Cu2+ [cytosol] + ADP [cytosol] + Phosphate [cytosol] + H+ [cytosol]
   Genes: WP_143527111.1 or WP_143528363.1 or WP_197735551.1 or WP_143527115.1 or WP_143527121.1 or WP_143528468.1

95. Copper-transporting ATPase, EC 3.6.3.-, 3.6.3.4, 3.A.3.-.-
   H2O [cytosol] + ATP [cytosol] + Cu2+ [cytosol] => ADP [cytosol] + Phosphate [cytosol] + Cu2+ [extracellular space] + H+ [cytosol]
   Genes: WP_143527111.1 or WP_143528363.1 or WP_197735551.1 or WP_143527115.1 or WP_143527121.1 or WP_143528468.1

96. zinc transport via ABC system, EC 3.A.1.15.-, 7.2.2.s
   Zn2+ [extracellular space] + H2O [cytosol] + ATP [cytosol] => Zn2+ [cytosol] + ADP [cytosol] + Phosphate [cytosol] + H+ [cytosol]
   Genes: WP_143526720.1

97. ZN2t4
   Zn2+ [cytosol] + H+ [extracellular space] + K+ [extracellular space] <=> Zn2+ [extracellular space] + H+ [cytosol] + K+ [cytosol]
   Genes: WP_143529026.1 or WP_197735506.1 or WP_143527123.1 or WP_197735550.1

98. magnesium transport in/out via permease (no H+), EC 1.A.35.-.-
   Mg [cytosol] <=> Mg [extracellular space]
   Genes: WP_244299967.1 or WP_143528455.1

99. Mg2+-importing ATPase, EC 3.6.3.2, 7.2.2.m
   H2O [cytosol] + ATP [cytosol] + Mg [extracellular space] => ADP [cytosol] + Phosphate [cytosol] + H+ [cytosol] + Mg [cytosol]

100. magnesium (Mg+2) transport in/out via proton antiport (periplasm)
   2 H+ [cytosol] + Mg [extracellular space] => 2 H+ [extracellular space] + Mg [cytosol]

101. cytochrome-aa oxidase (2 protons translocated)
   cytochrome-aa-red [cytosol] + 0.5 O2 [cytosol] + 4 H+ [cytosol] => cytochrome-aa-ox [cytosol] + H2O [cytosol] + 2 H+ [extracellular space]

102. cytochrome-aa reductase (menaquinol: 2 protons)
   Menaquinol 8 [cytosol] + cytochrome-aa-ox [cytosol] => 2 H+ [extracellular space] + Menaquinone 8 [cytosol] + cytochrome-aa-red [cytosol]